blankName (saracardoso/Metabolic_Models): Androgen metabolism
Organism: Homo sapiens
29 reactions and 23 genes.

- H+ + NADPH + O2 + pregnenolone -> 17alpha-hydroxypregnenolone + H2O + NADP+ in the endoplasmic reticulum. MAR01945 (EC 1.14.99.9), encoded by CYP17A1. Closed in the default model.
- 17alpha-hydroxypregnenolone + NADPH + O2 -> acetate + dehydroepiandrosterone + H2O + NADP+ in the endoplasmic reticulum. MAR01960 (EC 1.14.99.-), encoded by CYP17A1 or BCO2. PMID 7578007, 10049998, 7578007, 10049998. Closed in the default model.
- dehydroepiandrosterone + NAD+ -> 5-androstene-3,17-dione + H+ + NADH in the endoplasmic reticulum. MAR01968 (EC 1.1.1.145), encoded by HSD3B1 or HSD3B2. KEGG R09957. Closed in the default model.
- 5-androstene-3,17-dione + H+ + NAD+ -> 4-androstene-3,17-dione + NADH in the endoplasmic reticulum. MAR01971 (EC 5.3.3.1), encoded by HSD3B1 or HSD3B2. PMID 2243100, 9536209. Closed in the default model.
- 4-androstene-3,17-dione + H+ + NADPH -> NADP+ + testosterone in the endoplasmic reticulum. MAR01974 (EC 1.1.1.62, 1.1.1.64), encoded by HSD17B6 or HSD17B2 or HSD17B1 or HSD17B3 or HSD17B7 or HSD17B12 or AKR1C3 or HSD17B11 or HSD17B8. PMID 10049998. KEGG R01838.
- H+ + NADPH + testosterone -> 5-alpha-dihydrotestosterone + NADP+ in the endoplasmic reticulum. MAR01977 (EC 1.3.1.22), encoded by SRD5A3 or SRD5A1 or SRD5A2. PMID 2339109, 1944596, 9208814, 17986282, 9536209. KEGG R02497; MetaNetX MNXR107543. Closed in the default model.
- 4-androstene-3,17-dione + H+ + NADPH <-> 5alpha-androstane-3,17-dione + NADP+ in the endoplasmic reticulum. MAR02015 (EC 1.3.1.22), encoded by SRD5A3 or SRD5A1 or SRD5A2. KEGG R10242; MetaNetX MNXR107195.
- 5alpha-androstane-3,17-dione + H+ + NADH -> androsterone + NAD+ in the endoplasmic reticulum. MAR02017 (EC 1.1.1.209, 1.1.1.213, 1.1.1.50), encoded by AKR1C2 or AKR1C1 or AKR1C3 or AKR1C4. KEGG R02476; MetaNetX MNXR107533.
- 5alpha-androstane-3,17-dione + H+ + NADPH -> androsterone + NADP+ in the endoplasmic reticulum. MAR02019 (EC 1.1.1.209, 1.1.1.213, 1.1.1.50), encoded by AKR1C2 or AKR1C1 or AKR1C3 or AKR1C4. KEGG R02477; MetaNetX MNXR107534. Closed in the default model.
- androsterone sulfate + H2O <-> androsterone + H+ + sulfate in the cytosol. MAR02020 (EC 3.1.6.2), encoded by STS. PMID 2969800.
- 5-alpha-dihydrotestosterone + H+ + sulfate <-> 5alpha-dihydrotestosterone-sulfate + H2O in the cytosol. MAR02025 (EC 3.1.6.2), encoded by STS. PMID 11886493.
- H+ + NADPH + O2 + pregnenolone -> 17alpha-hydroxypregnenolone + H2O + NADP+ in the cytosol. MAR01944 (EC 1.14.99.9), encoded by CYP17A1. PMID 10406467. MetaNetX MNXR124741.
- 17alpha-hydroxypregnenolone + 2 H+ + 2 NADPH + O2 -> acetaldehyde + dehydroepiandrosterone + 2 H2O + 2 NADP+ in the cytosol. MAR01958 (EC 4.1.2.30), encoded by CYP17A1. PMID 10406467, 9536209. KEGG R08516; MetaNetX MNXR124742. Closed in the default model.
- dehydroepiandrosterone + NAD+ -> 5-androstene-3,17-dione + H+ + NADH in the cytosol. MAR01967 (EC 1.1.1.145), encoded by HSD3B1 or HSD3B2. KEGG R09957. Closed in the default model.
- 5-androstene-3,17-dione + H+ + NAD+ -> 4-androstene-3,17-dione + NADH in the cytosol. MAR01970 (EC 5.3.3.1), encoded by HSD3B1 or HSD3B2. PMID 2243100, 9536209. Closed in the default model.
- 4-androstene-3,17-dione + H+ + NADPH -> NADP+ + testosterone in the cytosol. MAR01973 (EC 1.1.1.62, 1.1.1.64), encoded by HSD17B6 or HSD17B2 or HSD17B1 or HSD17B3 or HSD17B7 or HSD17B12 or AKR1C3 or HSD17B11 or HSD17B8. PMID 2197970, 8547185, 8075637, 9536209, 10049998. KEGG R01838; MetaNetX MNXR100717, MNXR107199. Closed in the default model.
- H+ + NADPH + testosterone -> 5-alpha-dihydrotestosterone + NADP+ in the cytosol. MAR01976 (EC 1.3.1.22), encoded by SRD5A3 or SRD5A1 or SRD5A2. PMID 2339109, 1944596, 9208814, 17986282, 9536209. KEGG R02497; MetaNetX MNXR107543. Closed in the default model.
- 5-alpha-dihydrotestosterone + H+ + NADPH <-> 5alpha-androstane-3alpha,17beta-diol + NADP+ in the cytosol. MAR01978 (EC 1.1.1.50), encoded by AKR1C4. PMID 11134149, 10487690. KEGG R04344; MetaNetX MNXR103791.
- 4-androstene-3,17-dione + H+ + NADPH <-> 5alpha-androstane-3,17-dione + NADP+ in the cytosol. MAR02014 (EC 1.3.1.3, 1.3.99.6), encoded by AKR1D1. KEGG R10242; MetaNetX MNXR107196.
- 5alpha-androstane-3,17-dione + H+ + NADH -> androsterone + NAD+ in the cytosol. MAR02016 (EC 1.1.1.209, 1.1.1.213, 1.1.1.50), encoded by AKR1C2 or AKR1C1 or AKR1C3 or AKR1C4. KEGG R02476; MetaNetX MNXR107533. Closed in the default model.
- 5alpha-androstane-3,17-dione + H+ + NADPH -> androsterone + NADP+ in the cytosol. MAR02018 (EC 1.1.1.209, 1.1.1.213, 1.1.1.50), encoded by AKR1C2 or AKR1C1 or AKR1C3 or AKR1C4. KEGG R02477; MetaNetX MNXR107534. Closed in the default model.
- dehydroepiandrosterone + PAPS -> dehydroepiandrosterone sulfate + H+ + PAP in the cytosol. MAR01969 (EC 2.8.2.4), encoded by SULT1E1. PMID 7589785, 10049998. KEGG R03405.
- 17alpha-hydroxypregnenolone + NADPH + O2 -> acetate + dehydroepiandrosterone + H2O + NADP+ in the cytosol. MAR01959 (EC 1.14.99.-), encoded by CYP17A1 or BCO2. PMID 7578007, 10049998, 7578007, 10049998. MetaNetX MNXR102255.
- 17alpha-hydroxypregnenolone + PAPS -> 17alpha-hydroxypregnenolone sulfate + H+ + PAP in the cytosol. MAR01962 (EC 2.8.2.2), encoded by SULT2B1. PMID 1606923, 10049998.
- 17alpha-hydroxypregnenolone sulfate + H2O -> 17alpha-hydroxypregnenolone + H+ + sulfate in the cytosol. MAR01963 (EC 3.1.6.2), encoded by STS. PMID 1606923, 10049998. Closed in the default model.
- 17alpha-hydroxypregnenolone + NAD+ -> H+ + NADH + pregn-5-ene-3,20-dione-17-ol in the cytosol. MAR01982 (EC 1.1.1.145), encoded by HSD3B1 or HSD3B2. PMID 2243100, 2770297, 1944309, 12832414. KEGG R03327; MetaNetX MNXR123730. Closed in the default model.
- pregn-5-ene-3,20-dione-17-ol -> 17alpha-hydroxyprogesterone in the cytosol. MAR01983 (EC 5.3.3.1), encoded by HSD3B1 or HSD3B2. PMID 2243100. MetaNetX MNXR124765. Closed in the default model.
- PAPS + pregnenolone -> H+ + PAP + pregnenolone sulfate in the cytosol. MAR01952 (EC 2.8.2.2), encoded by SULT2B1. KEGG R08978.
- H2O + pregnenolone sulfate -> H+ + pregnenolone + sulfate in the cytosol. MAR01953 (EC 3.1.6.2), encoded by STS. PMID 10049998, 1606923. KEGG R08942; MetaNetX MNXR104608. Closed in the default model.